Pathway: Purine metabolism - Pseudonocardia sp. HH130630-07
KEGG pathway phh00230
Organism: Pseudonocardia sp. HH130630-07 (Prokaryotes > Bacteria > Actinomycetota > Pseudonocardia)
Derived from the reference map by orthology, which does not show that the pathway is active here.
Only part of this genome's gene assignments is listed here.
Class: Metabolism > Nucleotide metabolism

De novo purine biosynthesis, PRPP + glutamine => IMP (module M00048, complete in this genome):
(1) 5-Phospho-alpha-D-ribose 1-diphosphate + L-Glutamine => 5-Phosphoribosylamine. 5-Phosphoribosylamine + Diphosphate + L-Glutamate <=> L-Glutamine + 5-Phospho-alpha-D-ribose 1-diphosphate + H2O (R01072, EC 2.4.2.14). Catalysed by amidophosphoribosyltransferase: AFB00_09080.
(2) 5-Phosphoribosylamine => 5'-Phosphoribosylglycinamide. ATP + 5-Phosphoribosylamine + Glycine <=> ADP + Orthophosphate + 5'-Phosphoribosylglycinamide (R04144, EC 6.3.4.13). Catalysed by phosphoribosylamine---glycine ligase: AFB00_09220.
(3) 5'-Phosphoribosylglycinamide => 5'-Phosphoribosyl-N-formylglycinamide. 10-Formyltetrahydrofolate + 5'-Phosphoribosylglycinamide <=> Tetrahydrofolate + 5'-Phosphoribosyl-N-formylglycinamide (R04325, EC 2.1.2.2). Catalysed by phosphoribosylglycinamide formyltransferase 1: AFB00_15585, AFB00_29570.
(4) 5'-Phosphoribosyl-N-formylglycinamide => 2-(Formamido)-N1-(5'-phosphoribosyl)acetamidine. ATP + 5'-Phosphoribosyl-N-formylglycinamide + L-Glutamine + H2O <=> ADP + Orthophosphate + 2-(Formamido)-N1-(5'-phosphoribosyl)acetamidine + L-Glutamate (R04463, EC 6.3.5.3). Catalysed by phosphoribosylformylglycinamidine synthase subunit PurS: AFB00_09100; phosphoribosylformylglycinamidine synthase subunit PurQ / glutaminase: AFB00_09095; phosphoribosylformylglycinamidine synthase subunit PurL: AFB00_09090.
(5) 2-(Formamido)-N1-(5'-phosphoribosyl)acetamidine => Aminoimidazole ribotide. ATP + 2-(Formamido)-N1-(5'-phosphoribosyl)acetamidine <=> ADP + Orthophosphate + Aminoimidazole ribotide (R04208, EC 6.3.3.1). Catalysed by phosphoribosylformylglycinamidine cyclo-ligase: AFB00_09075.
(6) Aminoimidazole ribotide => 5-Carboxyamino-1-(5-phospho-D-ribosyl)imidazole. ATP + Aminoimidazole ribotide + HCO3- <=> ADP + Orthophosphate + 5-Carboxyamino-1-(5-phospho-D-ribosyl)imidazole (R07404, EC 6.3.4.18). Catalysed by 5-(carboxyamino)imidazole ribonucleotide synthase: AFB00_16090.
(7) 5-Carboxyamino-1-(5-phospho-D-ribosyl)imidazole <=> 1-(5-Phospho-D-ribosyl)-5-amino-4-imidazolecarboxylate (R07405, EC 5.4.99.18). Catalysed by 5-(carboxyamino)imidazole ribonucleotide mutase: AFB00_16095.
(8) 1-(5-Phospho-D-ribosyl)-5-amino-4-imidazolecarboxylate <=> 1-(5'-Phosphoribosyl)-5-amino-4-(N-succinocarboxamide)-imidazole. ATP + 1-(5-Phospho-D-ribosyl)-5-amino-4-imidazolecarboxylate + L-Aspartate <=> ADP + Orthophosphate + 1-(5'-Phosphoribosyl)-5-amino-4-(N-succinocarboxamide)-imidazole (R04591, EC 6.3.2.6). Catalysed by phosphoribosylaminoimidazole-succinocarboxamide synthase: AFB00_09180, AFB00_16385.
(9) 1-(5'-Phosphoribosyl)-5-amino-4-(N-succinocarboxamide)-imidazole <=> 1-(5'-Phosphoribosyl)-5-amino-4-imidazolecarboxamide. 1-(5'-Phosphoribosyl)-5-amino-4-(N-succinocarboxamide)-imidazole <=> Fumarate + 1-(5'-Phosphoribosyl)-5-amino-4-imidazolecarboxamide (R04559, EC 4.3.2.2). Catalysed by adenylosuccinate lyase: AFB00_09185.
(10) 1-(5'-Phosphoribosyl)-5-amino-4-imidazolecarboxamide => 1-(5'-Phosphoribosyl)-5-formamido-4-imidazolecarboxamide. 10-Formyltetrahydrofolate + 1-(5'-Phosphoribosyl)-5-amino-4-imidazolecarboxamide <=> Tetrahydrofolate + 1-(5'-Phosphoribosyl)-5-formamido-4-imidazolecarboxamide (R04560, EC 2.1.2.3). Catalysed by phosphoribosylaminoimidazolecarboxamide formyltransferase / IMP cyclohydrolase: purH (AFB00_15590).
(11) 1-(5'-Phosphoribosyl)-5-formamido-4-imidazolecarboxamide <=> IMP. IMP + H2O <=> 1-(5'-Phosphoribosyl)-5-formamido-4-imidazolecarboxamide (R01127, EC 3.5.4.10). Catalysed by phosphoribosylaminoimidazolecarboxamide formyltransferase / IMP cyclohydrolase: purH.

Guanine ribonucleotide biosynthesis, IMP => GDP,GTP (module M00050, complete in this genome):
(1) IMP => Xanthosine 5'-phosphate. IMP + NAD+ + H2O <=> Xanthosine 5'-phosphate + NADH + H+ (R01130, EC 1.1.1.205). Catalysed by IMP dehydrogenase: AFB00_15475, AFB00_15490.
(2) Xanthosine 5'-phosphate => GMP. ATP + Xanthosine 5'-phosphate + Ammonia <=> AMP + Diphosphate + GMP (R01230, EC 6.3.5.2). Catalysed by GMP synthase (glutamine-hydrolysing): guaA (AFB00_15510). Alternatively: ATP + Xanthosine 5'-phosphate + L-Glutamine + H2O <=> AMP + Diphosphate + GMP + L-Glutamate (R01231, EC 6.3.5.2). Catalysed by GMP synthase (glutamine-hydrolysing): guaA.
(3) GMP <=> GDP. ATP + GMP <=> ADP + GDP (R00332, EC 2.7.4.8). Catalysed by guanylate kinase: AFB00_28290.
(4) GDP <=> GTP. ATP + GDP <=> ADP + GTP (R00330, EC 2.7.4.6). Catalysed by nucleoside-diphosphate kinase: AFB00_03180.

Adenine ribonucleotide biosynthesis, IMP => ADP,ATP (module M00049, complete in this genome):
(1) IMP => N6-(1,2-Dicarboxyethyl)-AMP. GTP + IMP + L-Aspartate <=> GDP + Orthophosphate + N6-(1,2-Dicarboxyethyl)-AMP (R01135, EC 6.3.4.4). Catalysed by adenylosuccinate synthase: AFB00_11960.
(2) N6-(1,2-Dicarboxyethyl)-AMP => AMP. N6-(1,2-Dicarboxyethyl)-AMP <=> Fumarate + AMP (R01083, EC 4.3.2.2). Catalysed by adenylosuccinate lyase: AFB00_09185.
(3) AMP <=> ADP. ATP + AMP <=> 2 ADP (R00127, EC 2.7.4.3). Catalysed by adenylate kinase: AFB00_15230.
(4) ADP <=> ATP. ATP + NDP <=> ADP + Nucleoside triphosphate (R00331, EC 2.7.4.6). Catalysed by nucleoside-diphosphate kinase: AFB00_03180.

Deoxyribonucleotide biosynthesis, ADP/GDP/CDP/UDP => dATP/dGTP/dCTP/dUTP (module M00053, complete in this genome):
(1) ADP => dADP. dADP + Thioredoxin disulfide + H2O <=> Thioredoxin + ADP (R02017, EC 1.17.4.1). Catalysed by ribonucleoside-diphosphate reductase alpha chain: AFB00_13810, AFB00_21570; ribonucleoside-diphosphate reductase beta chain: AFB00_13805, AFB00_14985, AFB00_23665.
(2) dADP <=> dATP. ATP + dADP <=> ADP + dATP (R01137, EC 2.7.4.6). Catalysed by nucleoside-diphosphate kinase: AFB00_03180.
(3) New starting compound: GDP => dGDP. dGDP + Thioredoxin disulfide + H2O <=> GDP + Thioredoxin (R02019, EC 1.17.4.1). Catalysed by ribonucleoside-diphosphate reductase alpha chain: AFB00_13810, AFB00_21570; ribonucleoside-diphosphate reductase beta chain: AFB00_13805, AFB00_14985, AFB00_23665.
(4) dGDP <=> dGTP. ATP + dGDP <=> ADP + dGTP (R01857, EC 2.7.4.6). Catalysed by nucleoside-diphosphate kinase: AFB00_03180.
(5) New starting compound: CDP => dCDP. dCDP + Thioredoxin disulfide + H2O <=> Thioredoxin + CDP (R02024, EC 1.17.4.1). Catalysed by ribonucleoside-diphosphate reductase alpha chain: AFB00_13810, AFB00_21570; ribonucleoside-diphosphate reductase beta chain: AFB00_13805, AFB00_14985, AFB00_23665.
(6) dCDP => dCTP. ATP + dCDP <=> ADP + dCTP (R02326, EC 2.7.4.6). Catalysed by nucleoside-diphosphate kinase: AFB00_03180.
(7) New starting compound: UDP => dUDP. dUDP + Thioredoxin disulfide + H2O <=> Thioredoxin + UDP (R02018, EC 1.17.4.1). Catalysed by ribonucleoside-diphosphate reductase alpha chain: AFB00_13810, AFB00_21570; ribonucleoside-diphosphate reductase beta chain: AFB00_13805, AFB00_14985, AFB00_23665.
(8) dUDP => dUTP. ATP + dUDP <=> ADP + dUTP (R02331, EC 2.7.4.6). Catalysed by nucleoside-diphosphate kinase: AFB00_03180.

Adenine ribonucleotide degradation, AMP => Urate (module M00958, partly present):
(1) AMP => IMP. Reaction R00181.
(2) IMP => Inosine. IMP + H2O <=> Inosine + Orthophosphate (R01126, EC 3.1.3.5). Catalysed by 5'-nucleotidase: AFB00_18190; 5'-nucleotidase: AFB00_03860; 5'/3'-nucleotidase: AFB00_12900.
(3) From the substrate of step 1: AMP => Adenosine. AMP + H2O <=> Adenosine + Orthophosphate (R00183, EC 3.1.3.5). Catalysed by 5'-nucleotidase: AFB00_18190; 5'-nucleotidase: AFB00_03860; 5'/3'-nucleotidase: AFB00_12900.
(4) Adenosine => Inosine. Adenosine + H2O <=> Inosine + Ammonia (R01560, EC 3.5.4.4). Catalysed by adenosine deaminase: AFB00_15785; purine-nucleoside/S-methyl-5'-thioadenosine phosphorylase / adenosine deaminase: AFB00_00695.
(5) Inosine <=> Hypoxanthine. Inosine + Orthophosphate <=> Hypoxanthine + alpha-D-Ribose 1-phosphate (R01863, EC 2.4.2.1). Catalysed by purine-nucleoside phosphorylase: AFB00_15820; purine-nucleoside/S-methyl-5'-thioadenosine phosphorylase / adenosine deaminase: AFB00_00695.
(6) Hypoxanthine => Xanthine. Hypoxanthine + NAD+ + H2O <=> Xanthine + NADH + H+ (R01768, EC 1.17.1.4). Catalysed by xanthine dehydrogenase YagR molybdenum-binding subunit: AFB00_02540; xanthine dehydrogenase YagS FAD-binding subunit: AFB00_02545.
(7) Xanthine => Urate. Xanthine + NAD+ + H2O <=> Urate + NADH + H+ (R02103, EC 1.17.1.4). Catalysed by xanthine dehydrogenase YagR molybdenum-binding subunit: AFB00_02540; xanthine dehydrogenase YagS FAD-binding subunit: AFB00_02545.

Purine degradation, xanthine => urea (module M00546, partly present):
(1) Xanthine => Urate. Reaction R02103 (AFB00_02540, AFB00_02545), as in step 7 of module M00958.
(2) Urate => 5-Hydroxyisourate. Urate + Oxygen + H2O <=> 5-Hydroxyisourate + Hydrogen peroxide (R02106, EC 1.7.3.3). Catalysed by urate oxidase: AFB00_24820.
(3) 5-Hydroxyisourate => 5-Hydroxy-2-oxo-4-ureido-2,5-dihydro-1H-imidazole-5-carboxylate. 5-Hydroxyisourate + H2O <=> 5-Hydroxy-2-oxo-4-ureido-2,5-dihydro-1H-imidazole-5-carboxylate (R06601, EC 3.5.2.17). Catalysed by 5-hydroxyisourate hydrolase: AFB00_24825.
(4) 5-Hydroxy-2-oxo-4-ureido-2,5-dihydro-1H-imidazole-5-carboxylate => (S)-Allantoin. 5-Hydroxy-2-oxo-4-ureido-2,5-dihydro-1H-imidazole-5-carboxylate <=> (S)-Allantoin + CO2 (R06604, EC 4.1.1.97). Catalysed by 2-oxo-4-hydroxy-4-carboxy-5-ureidoimidazoline decarboxylase: AFB00_24830.
(5) (S)-Allantoin <=> Allantoate. (S)-Allantoin + H2O <=> Allantoate (R02425, EC 3.5.2.5). Catalysed by allantoinase: AFB00_24800.
(6) Allantoate <=> Urea. Reaction R02422.

Guanine ribonucleotide degradation, GMP => Urate (module M00959, partly present):
(1) GMP => Guanosine. GMP + H2O <=> Guanosine + Orthophosphate (R01227, EC 3.1.3.5). Catalysed by 5'-nucleotidase: AFB00_18190; 5'-nucleotidase: AFB00_03860; 5'/3'-nucleotidase: AFB00_12900.
(2) Guanosine <=> Guanine. Guanosine + Orthophosphate <=> Guanine + alpha-D-Ribose 1-phosphate (R02147, EC 2.4.2.1). Catalysed by purine-nucleoside phosphorylase: AFB00_15820; purine-nucleoside/S-methyl-5'-thioadenosine phosphorylase / adenosine deaminase: AFB00_00695.
(3) Guanine => Xanthine. Reaction R01676.
(4) Xanthine => Urate. Reaction R02103 (AFB00_02540, AFB00_02545), as in step 7 of module M00958.

Further reactions:
- D-Ribose 5-phosphate => 5-Phospho-alpha-D-ribose 1-diphosphate. ATP + D-Ribose 5-phosphate <=> AMP + 5-Phospho-alpha-D-ribose 1-diphosphate (R01049, EC 2.7.6.1). Catalysed by ribose-phosphate pyrophosphokinase: AFB00_07040.
- 1-(5'-Phosphoribosyl)-5-amino-4-imidazolecarboxamide <=> 5-Amino-4-imidazolecarboxyamide. 1-(5'-Phosphoribosyl)-5-amino-4-imidazolecarboxamide + Diphosphate <=> 5-Amino-4-imidazolecarboxyamide + 5-Phospho-alpha-D-ribose 1-diphosphate (R04378, EC 2.4.2.7). Catalysed by adenine phosphoribosyltransferase: AFB00_28545.
- AMP => Adenine. AMP + H2O <=> Adenine + D-Ribose 5-phosphate (R00182, EC 3.2.2.4). Catalysed by AMP nucleosidase: AFB00_22995.
- Adenine => Hypoxanthine. Adenine + H2O <=> Hypoxanthine + Ammonia (R01244, EC 3.5.4.2). Catalysed by adenine deaminase: AFB00_11885.
- Hypoxanthine => IMP. IMP + Diphosphate <=> Hypoxanthine + 5-Phospho-alpha-D-ribose 1-diphosphate (R01132, EC 2.4.2.8). Catalysed by hypoxanthine phosphoribosyltransferase: AFB00_12950.
- Adenine <=> Deoxyadenosine. Deoxyadenosine + Orthophosphate <=> Adenine + 2-Deoxy-D-ribose 1-phosphate (R02557, EC 2.4.2.1). Catalysed by purine-nucleoside phosphorylase: AFB00_15820.
- dAMP <=> dADP. ATP + dAMP <=> ADP + dADP (R01547, EC 2.7.4.3). Catalysed by adenylate kinase: AFB00_15230.
- dAMP <=> Deoxyadenosine. dAMP + H2O <=> Deoxyadenosine + Orthophosphate (R02088, EC 3.1.3.5). Catalysed by 5'-nucleotidase: AFB00_18190; 5'-nucleotidase: AFB00_03860; 5'/3'-nucleotidase: AFB00_12900.
- Deoxyadenosine => Deoxyinosine. Deoxyadenosine + H2O <=> Deoxyinosine + Ammonia (R02556, EC 3.5.4.4). Catalysed by adenosine deaminase: AFB00_15785.
- Deoxyinosine <=> Hypoxanthine. Deoxyinosine + Orthophosphate <=> Hypoxanthine + 2-Deoxy-D-ribose 1-phosphate (R02748, EC 2.4.2.1). Catalysed by purine-nucleoside phosphorylase: AFB00_15820.
- AMP <=> Adenine. AMP + Diphosphate <=> Adenine + 5-Phospho-alpha-D-ribose 1-diphosphate (R00190, EC 2.4.2.7). Catalysed by adenine phosphoribosyltransferase: AFB00_28545.
- Adenosine <=> AMP. ATP + Adenosine <=> ADP + AMP (R00185, EC 2.7.1.20). Catalysed by adenosine kinase: AFB00_01390.
- Adenosine <=> Adenine. Adenosine + Orthophosphate <=> Adenine + alpha-D-Ribose 1-phosphate (R01561, EC 2.4.2.1). Catalysed by purine-nucleoside phosphorylase: AFB00_15820; purine-nucleoside/S-methyl-5'-thioadenosine phosphorylase / adenosine deaminase: AFB00_00695.
- Xanthine => Xanthosine 5'-phosphate. Xanthosine 5'-phosphate + Diphosphate <=> Xanthine + 5-Phospho-alpha-D-ribose 1-diphosphate (R02142, EC 2.4.2.8). Catalysed by hypoxanthine phosphoribosyltransferase: AFB00_12950.
- Xanthosine 5'-phosphate => Xanthosine. Xanthosine 5'-phosphate + H2O <=> Xanthosine + Orthophosphate (R02719, EC 3.1.3.5). Catalysed by 5'-nucleotidase: AFB00_18190; 5'-nucleotidase: AFB00_03860; 5'/3'-nucleotidase: AFB00_12900.
- Xanthosine <=> Xanthine. Xanthosine + Orthophosphate <=> Xanthine + alpha-D-Ribose 1-phosphate (R02297, EC 2.4.2.1). Catalysed by purine-nucleoside phosphorylase: AFB00_15820.
- (S)-Allantoin <=> (R)(-)-Allantoin (R03925, EC 5.1.99.3). Catalysed by allantoin racemase: AFB00_24795.
- (S)-Ureidoglycine => (S)-Ureidoglycolate. (S)-Ureidoglycine + H2O <=> (S)-Ureidoglycolate + Ammonia (R05554, EC 3.5.3.26). Catalysed by (S)-ureidoglycine aminohydrolase: AFB00_06650.
- ADP => P1,P4-Bis(5'-adenosyl)tetraphosphate. ADP + ATP <=> Orthophosphate + P1,P4-Bis(5'-adenosyl)tetraphosphate (R00126, EC 2.7.7.53). Catalysed by ATP adenylyltransferase: AFB00_01140, AFB00_14195, AFB00_28705.
- ATP => 3',5'-Cyclic AMP. ATP <=> 3',5'-Cyclic AMP + Diphosphate (R00089, EC 4.6.1.1). Catalysed by adenylate cyclase: AFB00_12745, AFB00_25110.
- 3',5'-Cyclic AMP => AMP. 3',5'-Cyclic AMP + H2O <=> AMP (R00191, EC 3.1.4.53). Catalysed by 3',5'-cyclic-AMP phosphodiesterase: AFB00_23475.
- Guanine => GMP. GMP + Diphosphate <=> Guanine + 5-Phospho-alpha-D-ribose 1-diphosphate (R01229, EC 2.4.2.8). Catalysed by hypoxanthine phosphoribosyltransferase: AFB00_12950.
- dGTP => dGMP. dGTP + H2O <=> dGMP + Diphosphate (R01855, EC 3.6.1.-). Catalysed by XTP/dITP diphosphohydrolase: AFB00_18240.
- dGMP <=> Deoxyguanosine. dGMP + H2O <=> Deoxyguanosine + Orthophosphate (R01968, EC 3.1.3.5). Catalysed by 5'-nucleotidase: AFB00_18190; 5'-nucleotidase: AFB00_03860; 5'/3'-nucleotidase: AFB00_12900.
- dGMP <=> dGDP. ATP + dGMP <=> ADP + dGDP (R02090, EC 2.7.4.8). Catalysed by guanylate kinase: AFB00_28290.
- N6-Succino-2-amino-2'-deoxyadenylate => dZMP. N6-Succino-2-amino-2'-deoxyadenylate <=> dZMP + Fumarate (R12851, EC 4.3.2.2). Catalysed by adenylosuccinate lyase: AFB00_09185.
- dZMP => dZDP. dZMP + ATP <=> dZDP + ADP (R12852, EC 2.7.4.8). Catalysed by guanylate kinase: AFB00_28290.
- dZDP => dZTP. dZDP + ATP <=> dZTP + ADP (R12853, EC 2.7.4.6). Catalysed by nucleoside-diphosphate kinase: AFB00_03180.
- Deoxyguanosine <=> Guanine. Deoxyguanosine + Orthophosphate <=> Guanine + 2-Deoxy-D-ribose 1-phosphate (R01969, EC 2.4.2.1). Catalysed by purine-nucleoside phosphorylase: AFB00_15820.
- dGTP => Deoxyguanosine. dGTP + H2O <=> Deoxyguanosine + Triphosphate (R01856, EC 3.1.5.1). Catalysed by dGTPase: AFB00_02585.
- GTP => Guanosine 3'-diphosphate 5'-triphosphate. ATP + GTP <=> AMP + Guanosine 3'-diphosphate 5'-triphosphate (R00429, EC 2.7.6.5). Catalysed by GTP diphosphokinase / guanosine-3',5'-bis(diphosphate) 3'-diphosphatase: AFB00_28540.
- Guanosine 3'-diphosphate 5'-triphosphate <=> Guanosine 3',5'-bis(diphosphate). Guanosine 3'-diphosphate 5'-triphosphate + H2O <=> Guanosine 3',5'-bis(diphosphate) + Orthophosphate (R03409, EC 3.6.1.11, 3.6.1.40). Catalysed by exopolyphosphatase / guanosine-5'-triphosphate,3'-diphosphate pyrophosphatase: AFB00_06880.
- Guanosine 3',5'-bis(diphosphate) <=> GDP. Guanosine 3',5'-bis(diphosphate) + H2O <=> GDP + Diphosphate (R00336, EC 3.1.7.2). Catalysed by GTP diphosphokinase / guanosine-3',5'-bis(diphosphate) 3'-diphosphatase: AFB00_28540.
- GTP => 3',5'-Cyclic GMP. GTP <=> 3',5'-Cyclic GMP + Diphosphate (R00434, EC 4.6.1.1). Catalysed by adenylate cyclase: AFB00_12745, AFB00_25110.
- IDP <=> ITP. ATP + IDP <=> ADP + ITP (R00722, EC 2.7.4.6). Catalysed by nucleoside-diphosphate kinase: AFB00_03180.
- ITP => IMP. ITP + H2O <=> IMP + Diphosphate (R00720, EC 3.6.1.66). Catalysed by XTP/dITP diphosphohydrolase: AFB00_18240.
- alpha-D-Ribose 1-phosphate <=> D-Ribose 5-phosphate (R01057, EC 5.4.2.2). Catalysed by phosphoglucomutase: AFB00_26655.
- XTP => Xanthosine 5'-phosphate. XTP + H2O <=> Xanthosine 5'-phosphate + Diphosphate (R02720, EC 3.6.1.66). Catalysed by XTP/dITP diphosphohydrolase: AFB00_18240.
- dIDP <=> dITP. ATP + dIDP <=> ADP + dITP (R03530, EC 2.7.4.6). Catalysed by nucleoside-diphosphate kinase: AFB00_03180.
- dITP => 2'-Deoxyinosine 5'-phosphate. dITP + H2O <=> 2'-Deoxyinosine 5'-phosphate + Diphosphate (R03531, EC 3.6.1.66). Catalysed by XTP/dITP diphosphohydrolase: AFB00_18240.
- 3'-AMP => Adenosine. 3'-AMP + H2O <=> Adenosine + Orthophosphate (R01562, EC 3.1.3.6). Catalysed by 5'/3'-nucleotidase: AFB00_12900.
- Guanosine 3'-phosphate => Guanosine. Guanosine 3'-phosphate + H2O <=> Guanosine + Orthophosphate (R02148, EC 3.1.3.6). Catalysed by 5'/3'-nucleotidase: AFB00_12900.
- Adenylyl sulfate => 3'-Phosphoadenylyl sulfate. ATP + Adenylyl sulfate <=> ADP + 3'-Phosphoadenylyl sulfate (R00509, EC 2.7.1.25). Catalysed by adenylylsulfate kinase: AFB00_29390.
- Adenylyl sulfate => P1,P4-Bis(5'-adenosyl)tetraphosphate. Adenylyl sulfate + ATP <=> Sulfate + P1,P4-Bis(5'-adenosyl)tetraphosphate (R01618, EC 2.7.7.53). Catalysed by ATP adenylyltransferase: AFB00_01140, AFB00_14195, AFB00_28705.

Modules complete in this genome:
- De novo purine biosynthesis, PRPP + glutamine => IMP (M00048)
- Adenine ribonucleotide biosynthesis, IMP => ADP,ATP (M00049)
- Guanine ribonucleotide biosynthesis, IMP => GDP,GTP (M00050)
- Deoxyribonucleotide biosynthesis, ADP/GDP/CDP/UDP => dATP/dGTP/dCTP/dUTP (M00053)
- PRPP biosynthesis, ribose-5P => PRPP (M00005)
